Reactions with no subsystem in Rhodotorula toruloides NP11 (part 1 of 3)
Subsystem of Rhodosporidium toruloides-GEM_v1.3.0 (SysBioChalmers/MESBcourse), a genome-scale metabolic model of Rhodotorula toruloides NP11. It holds 899 reactions and 831 genes.

reaction | equation | compartment | EC | gene rule | PMID
palmitate [cytoplasmcell envelope] SLIME rxn | palmitate -> 0.25743 fatty acid backbone + 0.25642 C16:0 chain | cytoplasm | - | - | -
lipid backbone pseudoreaction | 0.00184546 1-monoglyceride backbone [lipid particle] + 0.00265585 1-phosphatidyl-1D-myo-inositol backbone [cytoplasm] + 0.0200199 ergosterol [cytoplasm] + 0.0524592 fatty acid backbone [cytoplasm] + 0.00414832 phosphatidylcholine backbone [cytoplasm] + 0.00320453 phosphatidylethanolamine backbone [cytoplasm] + 0.0362119 triglyceride backbone [cytoplasm] + 0.0105136 phosphatidyl-L-serine backbone [endoplasmic reticulum membrane] + 0.0123293 diglyceride backbone [cytoplasm] + 0.000482881 cardiolipin backbone [mitochondrial membrane] -> lipid backbone [cytoplasm] | several | - | - | -
lipid pseudoreaction - merge | lipid backbone + lipid chain -> lipid | cytoplasm | - | - | -
biomass pseudoreaction | 129.7 ATP + 129.7 H2O + lipid + 0.00099 riboflavin + 0.02 sulphate + 1e-06 heme a + protein + carbohydrate + RNA + DNA -> 129.7 ADP + biomass + 129.7 H+ + 129.7 phosphate | cytoplasm | - | - | -
lipid chain pseudoreaction | 0.0277687 C18:2 chain + 0.0139919 C18:3 chain + 0.0196609 C16:0 chain + 0.00926728 C18:0 chain + 0.0438342 C18:1 chain -> lipid chain | cytoplasm | - | - | -
stearate [cytoplasmcell envelope] SLIME rxn | stearate -> 0.28549 fatty acid backbone + 0.28448 C18:0 chain | cytoplasm | - | - | -
oleate [cytoplasmcell envelope] SLIME rxn | oleate -> 0.28347 fatty acid backbone + 0.28246 C18:1 chain | cytoplasm | - | - | -
linoleate [cytoplasmcell envelope] SLIME rxn | linoleate -> 0.28044 C18:2 chain + 0.28145 fatty acid backbone | cytoplasm | - | - | -
linolenate [cytoplasmcell envelope] SLIME rxn | linolenate -> 0.27843 C18:3 chain + 0.27944 fatty acid backbone | cytoplasm | - | - | -
usage_prot_M7WCG1 | prot_pool -> prot_M7WCG1 | cytoplasm | - | RHTO_07681 | -
usage_prot_M7WCH0 | prot_pool -> prot_M7WCH0 | cytoplasm | - | RHTO_07387 | -
usage_prot_M7WCK1 | prot_pool -> prot_M7WCK1 | cytoplasm | - | RHTO_06687 | -
usage_prot_M7WCN7 | prot_pool -> prot_M7WCN7 | cytoplasm | - | RHTO_06636 | -
usage_prot_M7WCS9 | prot_pool -> prot_M7WCS9 | cytoplasm | - | RHTO_06603 | -
usage_prot_M7WD54 | prot_pool -> prot_M7WD54 | cytoplasm | - | RHTO_06455 | -
usage_prot_M7WD91 | prot_pool -> prot_M7WD91 | cytoplasm | - | RHTO_06405 | -
usage_prot_M7WD99 | prot_pool -> prot_M7WD99 | cytoplasm | - | RHTO_06415 | -
usage_prot_M7WDC1 | prot_pool -> prot_M7WDC1 | cytoplasm | - | RHTO_06445 | -
usage_prot_M7WDE2 | prot_pool -> prot_M7WDE2 | cytoplasm | - | RHTO_05958 | -
usage_prot_M7WDH6 | prot_pool -> prot_M7WDH6 | cytoplasm | - | RHTO_05993 | -
usage_prot_M7WDM3 | prot_pool -> prot_M7WDM3 | cytoplasm | - | RHTO_05909 | -
usage_prot_M7WDP6 | prot_pool -> prot_M7WDP6 | cytoplasm | - | RHTO_05934 | -
usage_prot_M7WE11 | prot_pool -> prot_M7WE11 | cytoplasm | - | RHTO_05760 | -
usage_prot_M7WEF4 | prot_pool -> prot_M7WEF4 | cytoplasm | - | RHTO_05534 | -
usage_prot_M7WEG7 | prot_pool -> prot_M7WEG7 | cytoplasm | - | RHTO_05549 | -
usage_prot_M7WEJ4 | prot_pool -> prot_M7WEJ4 | cytoplasm | - | RHTO_05579 | -
usage_prot_M7WEL7 | prot_pool -> prot_M7WEL7 | cytoplasm | - | RHTO_05609 | -
usage_prot_M7WEV1 | prot_pool -> prot_M7WEV1 | cytoplasm | - | RHTO_05520 | -
usage_prot_M7WFB4 | prot_pool -> prot_M7WFB4 | cytoplasm | - | RHTO_05280 | -
usage_prot_M7WFI6 | prot_pool -> prot_M7WFI6 | cytoplasm | - | RHTO_05129 | -
usage_prot_M7WFJ0 | prot_pool -> prot_M7WFJ0 | cytoplasm | - | RHTO_05134 | -
usage_prot_M7WFJ5 | prot_pool -> prot_M7WFJ5 | cytoplasm | - | RHTO_05139 | -
usage_prot_M7WFK5 | prot_pool -> prot_M7WFK5 | cytoplasm | - | RHTO_05149 | -
usage_prot_M7WFL8 | prot_pool -> prot_M7WFL8 | cytoplasm | - | RHTO_05159 | -
usage_prot_M7WFU6 | prot_pool -> prot_M7WFU6 | cytoplasm | - | RHTO_05219 | -
usage_prot_M7WFV3 | prot_pool -> prot_M7WFV3 | cytoplasm | - | RHTO_05229 | -
usage_prot_M7WFX8 | prot_pool -> prot_M7WFX8 | cytoplasm | - | RHTO_04504 | -
usage_prot_M7WG08 | prot_pool -> prot_M7WG08 | cytoplasm | - | RHTO_04544 | -
usage_prot_M7WG58 | prot_pool -> prot_M7WG58 | cytoplasm | - | RHTO_04408 | -
usage_prot_M7WG85 | prot_pool -> prot_M7WG85 | cytoplasm | - | RHTO_04438 | -
usage_prot_M7WGA7 | prot_pool -> prot_M7WGA7 | cytoplasm | - | RHTO_04463 | -
usage_prot_M7WGD5 | prot_pool -> prot_M7WGD5 | cytoplasm | - | RHTO_04266 | -
usage_prot_M7WGF6 | prot_pool -> prot_M7WGF6 | cytoplasm | - | RHTO_04291 | -
usage_prot_M7WGI6 | prot_pool -> prot_M7WGI6 | cytoplasm | - | RHTO_04321 | -
usage_prot_M7WGT6 | prot_pool -> prot_M7WGT6 | cytoplasm | - | RHTO_04192 | -
usage_prot_M7WGU3 | prot_pool -> prot_M7WGU3 | cytoplasm | - | RHTO_04201 | -
usage_prot_M7WGZ0 | prot_pool -> prot_M7WGZ0 | cytoplasm | - | RHTO_04009 | -
usage_prot_M7WH87 | prot_pool -> prot_M7WH87 | cytoplasm | - | RHTO_04109 | -
usage_prot_M7WHA9 | prot_pool -> prot_M7WHA9 | cytoplasm | - | RHTO_03890 | -
usage_prot_M7WHB3 | prot_pool -> prot_M7WHB3 | cytoplasm | - | RHTO_03895 | -
usage_prot_M7WHB7 | prot_pool -> prot_M7WHB7 | cytoplasm | - | RHTO_03900 | -
usage_prot_M7WHC9 | prot_pool -> prot_M7WHC9 | cytoplasm | - | RHTO_03915 | -
usage_prot_M7WHH3 | prot_pool -> prot_M7WHH3 | cytoplasm | - | RHTO_03971 | -
usage_prot_M7WHN9 | prot_pool -> prot_M7WHN9 | cytoplasm | - | RHTO_03795 | -
usage_prot_M7WHQ7 | prot_pool -> prot_M7WHQ7 | cytoplasm | - | RHTO_03810 | -
usage_prot_M7WHS1 | prot_pool -> prot_M7WHS1 | cytoplasm | - | RHTO_03825 | -
usage_prot_M7WHV7 | prot_pool -> prot_M7WHV7 | cytoplasm | - | RHTO_03865 | -
usage_prot_M7WHZ8 | prot_pool -> prot_M7WHZ8 | cytoplasm | - | RHTO_03646 | -
usage_prot_M7WI20 | prot_pool -> prot_M7WI20 | cytoplasm | - | RHTO_03666 | -
usage_prot_M7WI54 | prot_pool -> prot_M7WI54 | cytoplasm | - | RHTO_03701 | -
usage_prot_M7WI80 | prot_pool -> prot_M7WI80 | cytoplasm | - | RHTO_03731 | -
usage_prot_M7WI96 | prot_pool -> prot_M7WI96 | cytoplasm | - | RHTO_03746 | -
usage_prot_M7WIC9 | prot_pool -> prot_M7WIC9 | cytoplasm | - | RHTO_03483 | -
usage_prot_M7WIF9 | prot_pool -> prot_M7WIF9 | cytoplasm | - | RHTO_03528 | -
usage_prot_M7WIG9 | prot_pool -> prot_M7WIG9 | cytoplasm | - | RHTO_03543 | -
usage_prot_M7WIL9 | prot_pool -> prot_M7WIL9 | cytoplasm | - | RHTO_03603 | -
usage_prot_M7WIR6 | prot_pool -> prot_M7WIR6 | cytoplasm | - | RHTO_03331 | -
usage_prot_M7WJ06 | prot_pool -> prot_M7WJ06 | cytoplasm | - | RHTO_03406 | -
usage_prot_M7WJ30 | prot_pool -> prot_M7WJ30 | cytoplasm | - | RHTO_03426 | -
usage_prot_M7WJ34 | prot_pool -> prot_M7WJ34 | cytoplasm | - | RHTO_03431 | -
usage_prot_M7WJE8 | prot_pool -> prot_M7WJE8 | cytoplasm | - | RHTO_06635 | -
usage_prot_M7WJI1 | prot_pool -> prot_M7WJI1 | cytoplasm | - | RHTO_02590 | -
usage_prot_M7WJN6 | prot_pool -> prot_M7WJN6 | cytoplasm | - | RHTO_02645 | -
usage_prot_M7WJQ7 | prot_pool -> prot_M7WJQ7 | cytoplasm | - | RHTO_06542 | -
usage_prot_M7WJS0 | prot_pool -> prot_M7WJS0 | cytoplasm | - | RHTO_06562 | -
usage_prot_M7WJW3 | prot_pool -> prot_M7WJW3 | cytoplasm | - | RHTO_02367 | -
3-isopropylmalate 3-methyltransferase | 1.17365 prot_M7WJW3 + (2R,3S)-3-isopropylmalate + S-adenosyl-L-methionine -> 3-hydroxy-2-isopropyl-4-methoxy-4-oxobutanoate + S-adenosyl-L-homocysteine | cytoplasm | 2.1.1.145 | RHTO_02367 | -
usage_prot_M7WJX6 | prot_pool -> prot_M7WJX6 | cytoplasm | - | RHTO_06489 | -
usage_prot_M7WJY0 | prot_pool -> prot_M7WJY0 | cytoplasm | - | RHTO_06394 | -
usage_prot_M7WJZ1 | prot_pool -> prot_M7WJZ1 | cytoplasm | - | RHTO_06409 | -
usage_prot_M7WK31 | prot_pool -> prot_M7WK31 | cytoplasm | - | RHTO_02463 | -
usage_prot_M7WK45 | prot_pool -> prot_M7WK45 | cytoplasm | - | RHTO_05957 | -
usage_prot_M7WK50 | prot_pool -> prot_M7WK50 | cytoplasm | - | RHTO_05962 | -
usage_prot_M7WK86 | prot_pool -> prot_M7WK86 | cytoplasm | - | RHTO_05997 | -
usage_prot_M7WKC4 | prot_pool -> prot_M7WKC4 | cytoplasm | - | RHTO_06551 | -
usage_prot_M7WKC7 | prot_pool -> prot_M7WKC7 | cytoplasm | - | RHTO_05908 | -
usage_prot_M7WKC9 | prot_pool -> prot_M7WKC9 | cytoplasm | - | RHTO_06556 | -
usage_prot_M7WKF8 | prot_pool -> prot_M7WKF8 | cytoplasm | - | RHTO_02312 | -
usage_prot_M7WKH8 | prot_pool -> prot_M7WKH8 | cytoplasm | - | RHTO_06458 | -
usage_prot_M7WKI7 | prot_pool -> prot_M7WKI7 | cytoplasm | - | RHTO_06468 | -
usage_prot_M7WKJ2 | prot_pool -> prot_M7WKJ2 | cytoplasm | - | RHTO_02268 | -
usage_prot_M7WKL7 | prot_pool -> prot_M7WKL7 | cytoplasm | - | RHTO_05838 | -
usage_prot_M7WKR4 | prot_pool -> prot_M7WKR4 | cytoplasm | - | RHTO_01947 | -
usage_prot_M7WKR7 | prot_pool -> prot_M7WKR7 | cytoplasm | - | RHTO_05734 | -
usage_prot_M7WKS9 | prot_pool -> prot_M7WKS9 | cytoplasm | - | RHTO_01962 | -
usage_prot_M7WKT2 | prot_pool -> prot_M7WKT2 | cytoplasm | - | RHTO_05749 | -
usage_prot_M7WKV3 | prot_pool -> prot_M7WKV3 | cytoplasm | - | RHTO_05769 | -
usage_prot_M7WKX0 | prot_pool -> prot_M7WKX0 | cytoplasm | - | RHTO_05784 | -
usage_prot_M7WKY2 | prot_pool -> prot_M7WKY2 | cytoplasm | - | RHTO_02013 | -
usage_prot_M7WKZ4 | prot_pool -> prot_M7WKZ4 | cytoplasm | - | RHTO_05912 | -
usage_prot_M7WL03 | prot_pool -> prot_M7WL03 | cytoplasm | - | RHTO_02033 | -
usage_prot_M7WL18 | prot_pool -> prot_M7WL18 | cytoplasm | - | RHTO_02048 | -
usage_prot_M7WL19 | prot_pool -> prot_M7WL19 | cytoplasm | - | RHTO_05797 | -
usage_prot_M7WL24 | prot_pool -> prot_M7WL24 | cytoplasm | - | RHTO_05802 | -
usage_prot_M7WL39 | prot_pool -> prot_M7WL39 | cytoplasm | - | RHTO_02073 | -
usage_prot_M7WL95 | prot_pool -> prot_M7WL95 | cytoplasm | - | RHTO_02113 | -
usage_prot_M7WL99 | prot_pool -> prot_M7WL99 | cytoplasm | - | RHTO_05733 | -
usage_prot_M7WLA9 | prot_pool -> prot_M7WLA9 | cytoplasm | - | RHTO_02128 | -
usage_prot_M7WLD5 | prot_pool -> prot_M7WLD5 | cytoplasm | - | RHTO_05768 | -
usage_prot_M7WLF3 | prot_pool -> prot_M7WLF3 | cytoplasm | - | RHTO_05449 | -
usage_prot_M7WLF7 | prot_pool -> prot_M7WLF7 | cytoplasm | - | RHTO_01788 | -
usage_prot_M7WLI2 | prot_pool -> prot_M7WLI2 | cytoplasm | - | RHTO_05640 | -
usage_prot_M7WLN5 | prot_pool -> prot_M7WLN5 | cytoplasm | - | RHTO_01888 | -
usage_prot_M7WLP6 | prot_pool -> prot_M7WLP6 | cytoplasm | - | RHTO_05680 | -
usage_prot_M7WLQ0 | prot_pool -> prot_M7WLQ0 | cytoplasm | - | RHTO_01903 | -
usage_prot_M7WLR9 | prot_pool -> prot_M7WLR9 | cytoplasm | - | RHTO_05705 | -
usage_prot_M7WLS1 | prot_pool -> prot_M7WLS1 | cytoplasm | - | RHTO_01923 | -
usage_prot_M7WLS9 | prot_pool -> prot_M7WLS9 | cytoplasm | - | RHTO_05715 | -
usage_prot_M7WLV7 | prot_pool -> prot_M7WLV7 | cytoplasm | - | RHTO_05562 | -
usage_prot_M7WLX6 | prot_pool -> prot_M7WLX6 | cytoplasm | - | RHTO_05582 | -
usage_prot_M7WLX7 | prot_pool -> prot_M7WLX7 | cytoplasm | - | RHTO_05428 | -
usage_prot_M7WLY9 | prot_pool -> prot_M7WLY9 | cytoplasm | - | RHTO_05597 | -
usage_prot_M7WLZ2 | prot_pool -> prot_M7WLZ2 | cytoplasm | - | RHTO_01587 | -
usage_prot_M7WLZ9 | prot_pool -> prot_M7WLZ9 | cytoplasm | - | RHTO_05239 | -
usage_prot_M7WM30 | prot_pool -> prot_M7WM30 | cytoplasm | - | RHTO_05264 | -
usage_prot_M7WMC4 | prot_pool -> prot_M7WMC4 | cytoplasm | - | RHTO_05138 | -
usage_prot_M7WMD7 | prot_pool -> prot_M7WMD7 | cytoplasm | - | RHTO_01732 | -
usage_prot_M7WME7 | prot_pool -> prot_M7WME7 | cytoplasm | - | RHTO_01329 | -
usage_prot_M7WMF3 | prot_pool -> prot_M7WMF3 | cytoplasm | - | RHTO_05407 | -
usage_prot_M7WMG1 | prot_pool -> prot_M7WMG1 | cytoplasm | - | RHTO_05417 | -
usage_prot_M7WMG2 | prot_pool -> prot_M7WMG2 | cytoplasm | - | RHTO_01344 | -
usage_prot_M7WMH0 | prot_pool -> prot_M7WMH0 | cytoplasm | - | RHTO_01354 | -
usage_prot_M7WMI2 | prot_pool -> prot_M7WMI2 | cytoplasm | - | RHTO_05437 | -
usage_prot_M7WMJ7 | prot_pool -> prot_M7WMJ7 | cytoplasm | - | RHTO_05208 | -
usage_prot_M7WMN2 | prot_pool -> prot_M7WMN2 | cytoplasm | - | RHTO_05278 | -
usage_prot_M7WMP3 | prot_pool -> prot_M7WMP3 | cytoplasm | - | RHTO_04513 | -
usage_prot_M7WMP5 | prot_pool -> prot_M7WMP5 | cytoplasm | - | RHTO_05288 | -
usage_prot_M7WMR9 | prot_pool -> prot_M7WMR9 | cytoplasm | - | RHTO_01459 | -
usage_prot_M7WMS7 | prot_pool -> prot_M7WMS7 | cytoplasm | - | RHTO_05313 | -
usage_prot_M7WMT2 | prot_pool -> prot_M7WMT2 | cytoplasm | - | RHTO_05318 | -
usage_prot_M7WMU5 | prot_pool -> prot_M7WMU5 | cytoplasm | - | RHTO_01494 | -
usage_prot_M7WMW4 | prot_pool -> prot_M7WMW4 | cytoplasm | - | RHTO_01519 | -
usage_prot_M7WMY0 | prot_pool -> prot_M7WMY0 | cytoplasm | - | RHTO_05147 | -
usage_prot_M7WMY6 | prot_pool -> prot_M7WMY6 | cytoplasm | - | RHTO_01116 | -
usage_prot_M7WMZ3 | prot_pool -> prot_M7WMZ3 | cytoplasm | - | RHTO_05157 | -
usage_prot_M7WMZ5 | prot_pool -> prot_M7WMZ5 | cytoplasm | - | RHTO_04447 | -
usage_prot_M7WN54 | prot_pool -> prot_M7WN54 | cytoplasm | - | RHTO_05197 | -
usage_prot_M7WN91 | prot_pool -> prot_M7WN91 | cytoplasm | - | RHTO_04310 | -
usage_prot_M7WN97 | prot_pool -> prot_M7WN97 | cytoplasm | - | RHTO_04315 | -
usage_prot_M7WNA2 | prot_pool -> prot_M7WNA2 | cytoplasm | - | RHTO_04320 | -
usage_prot_M7WNB5 | prot_pool -> prot_M7WNB5 | cytoplasm | - | RHTO_01252 | -
usage_prot_M7WNE2 | prot_pool -> prot_M7WNE2 | cytoplasm | - | RHTO_04356 | -
usage_prot_M7WNF8 | prot_pool -> prot_M7WNF8 | cytoplasm | - | RHTO_01292 | -
usage_prot_M7WNN8 | prot_pool -> prot_M7WNN8 | cytoplasm | - | RHTO_00906 | -
usage_prot_M7WNN9 | prot_pool -> prot_M7WNN9 | cytoplasm | - | RHTO_04196 | -
usage_prot_M7WNR9 | prot_pool -> prot_M7WNR9 | cytoplasm | - | RHTO_00931 | -
usage_prot_M7WNV7 | prot_pool -> prot_M7WNV7 | cytoplasm | - | RHTO_04314 | -
usage_prot_M7WNW9 | prot_pool -> prot_M7WNW9 | cytoplasm | - | RHTO_04330 | -
usage_prot_M7WNY8 | prot_pool -> prot_M7WNY8 | cytoplasm | - | RHTO_04350 | -
usage_prot_M7WNZ9 | prot_pool -> prot_M7WNZ9 | cytoplasm | - | RHTO_04058 | -
usage_prot_M7WP06 | prot_pool -> prot_M7WP06 | cytoplasm | - | RHTO_01001 | -
usage_prot_M7WP29 | prot_pool -> prot_M7WP29 | cytoplasm | - | RHTO_01031 | -
usage_prot_M7WP35 | prot_pool -> prot_M7WP35 | cytoplasm | - | RHTO_04103 | -
usage_prot_M7WP44 | prot_pool -> prot_M7WP44 | cytoplasm | - | RHTO_01051 | -
usage_prot_M7WP55 | prot_pool -> prot_M7WP55 | cytoplasm | - | RHTO_04128 | -
usage_prot_M7WP57 | prot_pool -> prot_M7WP57 | cytoplasm | - | RHTO_04175 | -
usage_prot_M7WPA0 | prot_pool -> prot_M7WPA0 | cytoplasm | - | RHTO_00641 | -
usage_prot_M7WPA3 | prot_pool -> prot_M7WPA3 | cytoplasm | - | RHTO_00646 | -
usage_prot_M7WPA9 | prot_pool -> prot_M7WPA9 | cytoplasm | - | RHTO_04225 | -
usage_prot_M7WPB7 | prot_pool -> prot_M7WPB7 | cytoplasm | - | RHTO_04235 | -
usage_prot_M7WPH1 | prot_pool -> prot_M7WPH1 | cytoplasm | - | RHTO_00726 | -
usage_prot_M7WPJ6 | prot_pool -> prot_M7WPJ6 | cytoplasm | - | RHTO_04057 | -
usage_prot_M7WPL9 | prot_pool -> prot_M7WPL9 | cytoplasm | - | RHTO_03814 | -
usage_prot_M7WPN2 | prot_pool -> prot_M7WPN2 | cytoplasm | - | RHTO_04102 | -
usage_prot_M7WPU4 | prot_pool -> prot_M7WPU4 | cytoplasm | - | RHTO_00841 | -
usage_prot_M7WPW0 | prot_pool -> prot_M7WPW0 | cytoplasm | - | RHTO_00856 | -
usage_prot_M7WPZ4 | prot_pool -> prot_M7WPZ4 | cytoplasm | - | RHTO_03660 | -
usage_prot_M7WQ02 | prot_pool -> prot_M7WQ02 | cytoplasm | - | RHTO_03994 | -
usage_prot_M7WQ19 | prot_pool -> prot_M7WQ19 | cytoplasm | - | RHTO_07980 | -
usage_prot_M7WQ21 | prot_pool -> prot_M7WQ21 | cytoplasm | - | RHTO_03685 | -
usage_prot_M7WQ31 | prot_pool -> prot_M7WQ31 | cytoplasm | - | RHTO_03695 | -
usage_prot_M7WQ32 | prot_pool -> prot_M7WQ32 | cytoplasm | - | RHTO_03783 | -
usage_prot_M7WQ41 | prot_pool -> prot_M7WQ41 | cytoplasm | - | RHTO_03793 | -
usage_prot_M7WQ70 | prot_pool -> prot_M7WQ70 | cytoplasm | - | RHTO_03730 | -
usage_prot_M7WQ73 | prot_pool -> prot_M7WQ73 | cytoplasm | - | RHTO_08030 | -
usage_prot_M7WQ86 | prot_pool -> prot_M7WQ86 | cytoplasm | - | RHTO_03745 | -
usage_prot_M7WQ90 | prot_pool -> prot_M7WQ90 | cytoplasm | - | RHTO_08045 | -
usage_prot_M7WQ95 | prot_pool -> prot_M7WQ95 | cytoplasm | - | RHTO_08050 | -
usage_prot_M7WQA8 | prot_pool -> prot_M7WQA8 | cytoplasm | - | RHTO_03868 | -
usage_prot_M7WQC9 | prot_pool -> prot_M7WQC9 | cytoplasm | - | RHTO_03472 | -
usage_prot_M7WQF1 | prot_pool -> prot_M7WQF1 | cytoplasm | - | RHTO_03507 | -
usage_prot_M7WQJ3 | prot_pool -> prot_M7WQJ3 | cytoplasm | - | RHTO_08140 | -
usage_prot_M7WQN8 | prot_pool -> prot_M7WQN8 | cytoplasm | - | RHTO_07717 | -
usage_prot_M7WQP7 | prot_pool -> prot_M7WQP7 | cytoplasm | - | RHTO_07727 | -
usage_prot_M7WQS7 | prot_pool -> prot_M7WQS7 | cytoplasm | - | RHTO_03360 | -
usage_prot_M7WQY0 | prot_pool -> prot_M7WQY0 | cytoplasm | - | RHTO_03511 | -
usage_prot_M7WR01 | prot_pool -> prot_M7WR01 | cytoplasm | - | RHTO_07853 | -
usage_prot_M7WR18 | prot_pool -> prot_M7WR18 | cytoplasm | - | RHTO_03440 | -
usage_prot_M7WR32 | prot_pool -> prot_M7WR32 | cytoplasm | - | RHTO_03571 | -
usage_prot_M7WR40 | prot_pool -> prot_M7WR40 | cytoplasm | - | RHTO_07893 | -
usage_prot_M7WR53 | prot_pool -> prot_M7WR53 | cytoplasm | - | RHTO_02504 | -
usage_prot_M7WR57 | prot_pool -> prot_M7WR57 | cytoplasm | - | RHTO_07913 | -
usage_prot_M7WR96 | prot_pool -> prot_M7WR96 | cytoplasm | - | RHTO_02539 | -
usage_prot_M7WRB9 | prot_pool -> prot_M7WRB9 | cytoplasm | - | RHTO_07444 | -
usage_prot_M7WRD1 | prot_pool -> prot_M7WRD1 | cytoplasm | - | RHTO_02564 | -
usage_prot_M7WRE9 | prot_pool -> prot_M7WRE9 | cytoplasm | - | RHTO_02579 | -
usage_prot_M7WRH3 | prot_pool -> prot_M7WRH3 | cytoplasm | - | RHTO_03399 | -
usage_prot_M7WRJ4 | prot_pool -> prot_M7WRJ4 | cytoplasm | - | RHTO_03419 | -
usage_prot_M7WRL1 | prot_pool -> prot_M7WRL1 | cytoplasm | - | RHTO_03439 | -
usage_prot_M7WRR3 | prot_pool -> prot_M7WRR3 | cytoplasm | - | RHTO_07569 | -
usage_prot_M7WRR7 | prot_pool -> prot_M7WRR7 | cytoplasm | - | RHTO_02350 | -
usage_prot_M7WRS1 | prot_pool -> prot_M7WRS1 | cytoplasm | - | RHTO_02355 | -
usage_prot_M7WRW9 | prot_pool -> prot_M7WRW9 | cytoplasm | - | RHTO_02583 | -
usage_prot_M7WRY4 | prot_pool -> prot_M7WRY4 | cytoplasm | - | RHTO_07644 | -
usage_prot_M7WRY8 | prot_pool -> prot_M7WRY8 | cytoplasm | - | RHTO_07649 | -
usage_prot_M7WS10 | prot_pool -> prot_M7WS10 | cytoplasm | - | RHTO_02462 | -
usage_prot_M7WS17 | prot_pool -> prot_M7WS17 | cytoplasm | - | RHTO_02628 | -
usage_prot_M7WS33 | prot_pool -> prot_M7WS33 | cytoplasm | - | RHTO_02643 | -
usage_prot_M7WS38 | prot_pool -> prot_M7WS38 | cytoplasm | - | RHTO_07106 | -
usage_prot_M7WS43 | prot_pool -> prot_M7WS43 | cytoplasm | - | RHTO_02272 | -
usage_prot_M7WS58 | prot_pool -> prot_M7WS58 | cytoplasm | - | RHTO_02180 | -
usage_prot_M7WS89 | prot_pool -> prot_M7WS89 | cytoplasm | - | RHTO_07171 | -
usage_prot_M7WSA1 | prot_pool -> prot_M7WSA1 | cytoplasm | - | RHTO_02354 | -
usage_prot_M7WSB2 | prot_pool -> prot_M7WSB2 | cytoplasm | - | RHTO_07196 | -
usage_prot_M7WSB6 | prot_pool -> prot_M7WSB6 | cytoplasm | - | RHTO_07201 | -
[lipoyl-carrier protein]-L-lysine:lipoate ligase (AMP-forming) | 88.5693 prot_M7WSB6 + ATP + (R)-Lipoate + Apoprotein -> AMP + diphosphate + Protein N6-(lipoyl)lysine | cytoplasm | 6.3.1.20 | RHTO_07201 | -
usage_prot_M7WSE0 | prot_pool -> prot_M7WSE0 | cytoplasm | - | RHTO_02328 | -
usage_prot_M7WSE5 | prot_pool -> prot_M7WSE5 | cytoplasm | - | RHTO_02172 | -
usage_prot_M7WSE6 | prot_pool -> prot_M7WSE6 | cytoplasm | - | RHTO_02411 | -
usage_prot_M7WSH3 | prot_pool -> prot_M7WSH3 | cytoplasm | - | RHTO_02257 | -
usage_prot_M7WSJ0 | prot_pool -> prot_M7WSJ0 | cytoplasm | - | RHTO_02161 | -
usage_prot_M7WSN0 | prot_pool -> prot_M7WSN0 | cytoplasm | - | RHTO_07316 | -
usage_prot_M7WSQ5 | prot_pool -> prot_M7WSQ5 | cytoplasm | - | RHTO_07341 | -
usage_prot_M7WSS6 | prot_pool -> prot_M7WSS6 | cytoplasm | - | RHTO_02329 | -
usage_prot_M7WSV5 | prot_pool -> prot_M7WSV5 | cytoplasm | - | RHTO_07381 | -
usage_prot_M7WSW5 | prot_pool -> prot_M7WSW5 | cytoplasm | - | RHTO_02032 | -
usage_prot_M7WSY2 | prot_pool -> prot_M7WSY2 | cytoplasm | - | RHTO_02047 | -
usage_prot_M7WSY9 | prot_pool -> prot_M7WSY9 | cytoplasm | - | RHTO_02273 | -
usage_prot_M7WSZ7 | prot_pool -> prot_M7WSZ7 | cytoplasm | - | RHTO_02062 | -
usage_prot_M7WT15 | prot_pool -> prot_M7WT15 | cytoplasm | - | RHTO_02077 | -
usage_prot_M7WT20 | prot_pool -> prot_M7WT20 | cytoplasm | - | RHTO_02082 | -
usage_prot_M7WT33 | prot_pool -> prot_M7WT33 | cytoplasm | - | RHTO_02306 | -
usage_prot_M7WT53 | prot_pool -> prot_M7WT53 | cytoplasm | - | RHTO_01945 | -
usage_prot_M7WT61 | prot_pool -> prot_M7WT61 | cytoplasm | - | RHTO_02122 | -
usage_prot_M7WT66 | prot_pool -> prot_M7WT66 | cytoplasm | - | RHTO_06801 | -
usage_prot_M7WT77 | prot_pool -> prot_M7WT77 | cytoplasm | - | RHTO_06811 | -
usage_prot_M7WT79 | prot_pool -> prot_M7WT79 | cytoplasm | - | RHTO_01970 | -
D-Iditol:NAD+ 2-oxidoreductase | 0.0207752 prot_M7WT79 + NAD + L-iditol -> H+ + L-sorbose + NADH | cytoplasm | 1.1.1.14 | RHTO_01970 | -
D-Iditol:NAD+ 2-oxidoreductase (reversible) | 0.0207752 prot_M7WT79 + H+ + L-sorbose + NADH -> NAD + L-iditol | cytoplasm | 1.1.1.14 | RHTO_01970 | -
usage_prot_M7WT83 | prot_pool -> prot_M7WT83 | cytoplasm | - | RHTO_01742 | -
usage_prot_M7WT97 | prot_pool -> prot_M7WT97 | cytoplasm | - | RHTO_01986 | -
usage_prot_M7WTA9 | prot_pool -> prot_M7WTA9 | cytoplasm | - | RHTO_01996 | -
usage_prot_M7WTD9 | prot_pool -> prot_M7WTD9 | cytoplasm | - | RHTO_06886 | -
usage_prot_M7WTF8 | prot_pool -> prot_M7WTF8 | cytoplasm | - | RHTO_06911 | -
usage_prot_M7WTG7 | prot_pool -> prot_M7WTG7 | cytoplasm | - | RHTO_06921 | -
usage_prot_M7WTI0 | prot_pool -> prot_M7WTI0 | cytoplasm | - | RHTO_01852 | -
usage_prot_M7WTK2 | prot_pool -> prot_M7WTK2 | cytoplasm | - | RHTO_02076 | -
usage_prot_M7WTN9 | prot_pool -> prot_M7WTN9 | cytoplasm | - | RHTO_01922 | -
usage_prot_M7WTQ6 | prot_pool -> prot_M7WTQ6 | cytoplasm | - | RHTO_01531 | -
usage_prot_M7WTR0 | prot_pool -> prot_M7WTR0 | cytoplasm | - | RHTO_01536 | -
usage_prot_M7WTT0 | prot_pool -> prot_M7WTT0 | cytoplasm | - | RHTO_01735 | -
usage_prot_M7WTU3 | prot_pool -> prot_M7WTU3 | cytoplasm | - | RHTO_06016 | -
usage_prot_M7WTV5 | prot_pool -> prot_M7WTV5 | cytoplasm | - | RHTO_01766 | -
usage_prot_M7WTZ3 | prot_pool -> prot_M7WTZ3 | cytoplasm | - | RHTO_01811 | -
usage_prot_M7WU06 | prot_pool -> prot_M7WU06 | cytoplasm | - | RHTO_01826 | -
NADPH2:quinone oxidoreductase | 0.10299 prot_M7WU06 + H+ + NADPH + 2 quinone -> NADP(+) + 2 1,4-benzosemiquinone | cytoplasm | 1.6.5.5 | RHTO_01826 | -
NADPH2:quinone oxidoreductase (reversible) | 0.10299 prot_M7WU06 + NADP(+) + 2 1,4-benzosemiquinone -> H+ + NADPH + 2 quinone | cytoplasm | 1.6.5.5 | RHTO_01826 | -
Benzil reductase ((S)-benzoin forming) IRC24 (EC 1.1.1.320) (Increased recombination centers protein 24) | 3.25919 prot_M7X6P2 + NADP(+) + (S)-benzoin -> H+ + NADPH + benzil | cytoplasm | 1.1.1.320 | RHTO_00459 | -
Benzil reductase ((S)-benzoin forming) IRC24 (EC 1.1.1.320) (Increased recombination centers protein 24) (reversible) | 8.37643 prot_M7X6P2 + H+ + NADPH + benzil -> NADP(+) + (S)-benzoin | cytoplasm | 1.1.1.320 | RHTO_00459 | -
D-arabinitol 2-dehydrogenase/D-ribulose reductase (reversible) | 0.0666643 prot_M7X791 + NADP(+) + D-arabinitol -> H+ + NADPH + D-ribulose | cytoplasm | 1.1.1.10, 1.1.1.138 | RHTO_00373 | -
D-arabinitol 2-dehydrogenase/D-ribulose reductase | 0.0666643 prot_M7X791 + H+ + NADPH + D-ribulose -> NADP(+) + D-arabinitol | cytoplasm | 1.1.1.10, 1.1.1.138 | RHTO_00373 | -
D-arabinitol 4-dehydrogenase (reversible) | 0.0123053 prot_M7XGH5 + NAD + D-arabinitol -> D-xylulose + H+ + NADH | cytoplasm | 1.1.1.11, 1.1.1.138 | RHTO_07844 | -
D-arabinitol 4-dehydrogenase | 0.0123053 prot_M7XGH5 + D-xylulose + H+ + NADH -> NAD + D-arabinitol | cytoplasm | 1.1.1.11, 1.1.1.138 | RHTO_07844 | -
D-ribulokinase | 0.246321 prot_M7WVT6 + ATP + D-ribulose -> ADP + D-ribulose 5-phosphate + H+ | cytoplasm | 2.7.1.16, 2.7.1.47 | RHTO_00950 | -
usage_prot_M7WU24 | prot_pool -> prot_M7WU24 | cytoplasm | - | RHTO_01846 | -
usage_prot_M7WU99 | prot_pool -> prot_M7WU99 | cytoplasm | - | RHTO_01931 | -
usage_prot_M7WUA2 | prot_pool -> prot_M7WUA2 | cytoplasm | - | RHTO_06171 | -
usage_prot_M7WUD3 | prot_pool -> prot_M7WUD3 | cytoplasm | - | RHTO_01560 | -
usage_prot_M7WUF2 | prot_pool -> prot_M7WUF2 | cytoplasm | - | RHTO_06216 | -
usage_prot_M7WUH8 | prot_pool -> prot_M7WUH8 | cytoplasm | - | RHTO_06231 | -
usage_prot_M7WUI0 | prot_pool -> prot_M7WUI0 | cytoplasm | - | RHTO_01605 | -
usage_prot_M7WUI5 | prot_pool -> prot_M7WUI5 | cytoplasm | - | RHTO_01610 | -
usage_prot_M7WUJ6 | prot_pool -> prot_M7WUJ6 | cytoplasm | - | RHTO_01625 | -
usage_prot_M7WUK2 | prot_pool -> prot_M7WUK2 | cytoplasm | - | RHTO_01630 | -
usage_prot_M7WUL3 | prot_pool -> prot_M7WUL3 | cytoplasm | - | RHTO_01378 | -
usage_prot_M7WUM4 | prot_pool -> prot_M7WUM4 | cytoplasm | - | RHTO_01650 | -
usage_prot_M7WUM6 | prot_pool -> prot_M7WUM6 | cytoplasm | - | RHTO_06286 | -
usage_prot_M7WUP1 | prot_pool -> prot_M7WUP1 | cytoplasm | - | RHTO_01660 | -
usage_prot_M7WUP8 | prot_pool -> prot_M7WUP8 | cytoplasm | - | RHTO_06311 | -
usage_prot_M7WUQ8 | prot_pool -> prot_M7WUQ8 | cytoplasm | - | RHTO_06321 | -
usage_prot_M7WUR1 | prot_pool -> prot_M7WUR1 | cytoplasm | - | RHTO_06326 | -
usage_prot_M7WUR2 | prot_pool -> prot_M7WUR2 | cytoplasm | - | RHTO_01443 | -
usage_prot_M7WUS1 | prot_pool -> prot_M7WUS1 | cytoplasm | - | RHTO_01680 | -
usage_prot_M7WUU3 | prot_pool -> prot_M7WUU3 | cytoplasm | - | RHTO_01695 | -
usage_prot_M7WUV3 | prot_pool -> prot_M7WUV3 | cytoplasm | - | RHTO_01705 | -
usage_prot_M7WUV4 | prot_pool -> prot_M7WUV4 | cytoplasm | - | RHTO_01498 | -
usage_prot_M7WUY3 | prot_pool -> prot_M7WUY3 | cytoplasm | - | RHTO_04575 | -
usage_prot_M7WV09 | prot_pool -> prot_M7WV09 | cytoplasm | - | RHTO_04605 | -
usage_prot_M7WV59 | prot_pool -> prot_M7WV59 | cytoplasm | - | RHTO_01191 | -
usage_prot_M7WV68 | prot_pool -> prot_M7WV68 | cytoplasm | - | RHTO_01377 | -
usage_prot_M7WV72 | prot_pool -> prot_M7WV72 | cytoplasm | - | RHTO_01206 | -
usage_prot_M7WV85 | prot_pool -> prot_M7WV85 | cytoplasm | - | RHTO_01392 | -
usage_prot_M7WV94 | prot_pool -> prot_M7WV94 | cytoplasm | - | RHTO_04701 | -
usage_prot_M7WVB7 | prot_pool -> prot_M7WVB7 | cytoplasm | - | RHTO_01432 | -
usage_prot_M7WVD1 | prot_pool -> prot_M7WVD1 | cytoplasm | - | RHTO_01266 | -
usage_prot_M7WVH0 | prot_pool -> prot_M7WVH0 | cytoplasm | - | RHTO_04771 | -
usage_prot_M7WVH1 | prot_pool -> prot_M7WVH1 | cytoplasm | - | RHTO_01306 | -
Glutathione-specific gamma-glutamylcyclotransferase (Gamma-GCG) (EC 4.3.2.-) | 0.116373 prot_M7WVH1 + glutathione -> L-cysteinylglycine + 5-oxo-L-proline | cytoplasm | 4.3.2.- | RHTO_01306 | -
Deaminated glutathione amidase (dGSH amidase) (EC 3.5.1.-) (Nitrilase homolog 1) (reversible) | 0.423535 prot_M7XWK0 + 2-oxoglutarate + L-cysteinylglycine -> H2O + N-(4-oxoglutarate)-L-cysteinylglycine | cytoplasm | 3.5.1.- | RHTO_04812 | -